One subsystem of AGORA2 Bacteroides vulgatus ERR2230128, a genome-scale metabolic model of Bacteroides vulgatus ERR2230128, version 2.01: 9 reactions and 9 genes.

1. 5aizc decarboxylase, EC 4.1.1.21
   5-amino-1-(5-phospho-D-ribosyl)imidazole-4-carboxylate + proton -> 5-amino-1-(5-phospho-D-ribosyl)imidazole + Carbon dioxide  (cytosol)
   Genes: (unknown gene and ERR2230128.contigs.RAST.CDS.604) or ERR2230128.contigs.RAST.CDS.604

2. 5-Nucleotidase (IMP), EC 3.1.3.5, 3.1.3.99
   Water + IMP -> Inosine + hydrogenphosphate  (cytosol)
   Genes: ERR2230128.contigs.RAST.CDS.678 or ERR2230128.contigs.RAST.CDS.679 or ERR2230128.contigs.RAST.CDS.4367

3. Purine-Nucleoside Phosphorylase (Inosine), EC 2.4.2.1, 2.4.2.15
   Inosine + hydrogenphosphate <-> Hypoxanthine + alpha-D-Ribose 1-phosphate  (cytosol)
   Genes: ERR2230128.contigs.RAST.CDS.2477 or ERR2230128.contigs.RAST.CDS.236

4. Purine-Nucleoside Phosphorylase (Deoxyinosine), EC 2.4.2.1, 2.4.2.4
   Deoxyinosine + hydrogenphosphate <-> 2-Deoxy-D-ribose 1-phosphate + Hypoxanthine  (cytosol)
   Genes: ERR2230128.contigs.RAST.CDS.236 or ERR2230128.contigs.RAST.CDS.2477

5. Purine-Nucleoside Phosphorylase (Deoxyadenosine), EC 2.4.2.1
   2-deoxyadenosine + hydrogenphosphate <-> 2-Deoxy-D-ribose 1-phosphate + Adenine  (cytosol)
   Genes: ERR2230128.contigs.RAST.CDS.236 or ERR2230128.contigs.RAST.CDS.2477

6. Purine-Nucleoside Phosphorylase (Deoxyguanosine), EC 2.4.2.1, 2.4.2.4
   Deoxyguanosine + hydrogenphosphate <-> 2-Deoxy-D-ribose 1-phosphate + Guanine  (cytosol)
   Genes: ERR2230128.contigs.RAST.CDS.236 or ERR2230128.contigs.RAST.CDS.2477

7. Guanine Deaminase, EC 3.5.4.3
   Guanine + Water + proton -> Ammonium + Xanthine  (cytosol)
   Genes: ERR2230128.contigs.RAST.CDS.1805

8. xanthine phosphoribosyltransferase, EC 2.4.2.22, 2.4.2.8
   5-Phospho-alpha-D-ribose 1-diphosphate + Xanthine -> Diphosphate + Xanthosine 5-phosphate  (cytosol)
   Genes: ERR2230128.contigs.RAST.CDS.4388 or ERR2230128.contigs.RAST.CDS.3771

9. Purine-Nucleoside Phosphorylase (Guanosine), EC 2.4.2.1, 2.4.2.15
   Guanosine + hydrogenphosphate <-> Guanine + alpha-D-Ribose 1-phosphate  (cytosol)
   Genes: ERR2230128.contigs.RAST.CDS.236 or ERR2230128.contigs.RAST.CDS.2477

Subsystem: Purine catabolism